698958.3 (emmamglass/bacterialvaginosis_interactions), a genome-scale metabolic model of Gardnerella pickettii 00703Bmash: subsystems with one or two reactions
The model file names no subsystems; reactions are grouped by the subsystem or pathway that their identifiers have in BiGG, VMH, KEGG or MetaCyc, so a group may be only a fragment of its pathway.
Gene identifiers with a prefix, such as gdj:Gdia_1396, appear to be sequence matches in KEGG and can belong to other species.

Glycosphingolipid biosynthesis - ganglio series
- GM2 + H2O ⇌ N-Acetyl-beta-D-galactosamine + GM3 in the cytosol. N-Acetyl-D-galactosaminyl-(N-acetylneuraminyl)-D-galactosyl-D- glucosylceramide N-acetylhexosaminohydrolase (EC 3.2.1.52), encoded by gdj:Gdia_1396 or acel:acsn021_26320.

Synthesis and degradation of ketone bodies
- Acetoacetyl-CoA + H2O + Acetyl-CoA → HMG-CoA + CoA + H+ in the cytosol. Hydroxymethylglutaryl Coa Synthase, Mitochondrial (EC 2.3.3.10, 4.1.3.5), encoded by gvh:HMPREF9231_0430.

Ascorbate and aldarate metabolism
- L-Ascorbate + Protein N-pros-phosphohistidine ⇌ L-Ascorbate 6-phosphate + Protein histidine in the cytosol. rxn07486 (EC 2.7.1.69), encoded by gvh:HMPREF9231_0676.

Fatty acid elongation
- Palmitoyl-CoA + H2O → Palmitate + CoA + H+ in the cytosol. Palmitoyl-Coa Deacylase (EC 3.1.2.2, 3.1.2.22), encoded by sper:EW093_07135.
- Acetyl-CoA + Butyryl-CoA ⇌ 3-Oxohexanoyl-CoA + CoA in the cytosol. Acetyl-Coa C-Acyltransferase, Putative / 3-Ketoacyl-Coa Thiolase, Putative (EC 2.3.1.16, 2.3.1.9), encoded by gvh:HMPREF9231_0432.

Histidine metabolism
- imidazole acetol-phosphate + L-Glutamate ⇌ L-histidinol-phosphate + 2-Oxoglutarate in the cytosol. 5-Amino-2-oxopentanoate:2-oxoglutarate aminotransferase (EC 2.6.1.9), encoded by gvh:HMPREF9231_0222.

enterobacterial common antigen biosynthesis
- UDP-N-acetylglucosamine + Undecaprenylphosphate ⇌ Undecaprenyl diphospho N-acetyl-glucosamine + UMP in the cytosol. Udp-N-Acetyl-D-Glucosamine:Undecaprenyl-Phosphate N-Acetyl-D-Glucosamine Phosphotransferase (EC 2.7.8.33), encoded by gvg:HMPREF0421_20944.

D-Alanine metabolism
- L-Alanine ⇌ D-Alanine in the cytosol. ALAR (EC 5.1.1.1), encoded by rrs:RoseRS_2559 or gvg:HMPREF0421_20911.
- ATP + 2 D-Alanine → Ala-Ala + ADP + Phosphate + H+ in the cytosol. ALAALAr (EC 6.3.2.4), encoded by gvg:HMPREF0421_20313.

Tryptophan metabolism
- Serotonin + Acetyl-CoA → N-Acetylserotonin + CoA + H+ in the cytosol. Acetyl-CoA:aralkylamine N-acetyltransferase (EC 2.3.1.87), encoded by sff:FOB90_08355.
- Indole-3-acetamide + H2O → Indoleacetate + NH3 in the cytosol. Indole Acetamide Hydrolase (EC 3.5.1.4), encoded by lagg:B0E33_10030 or vei:Veis_0353.

Biosynthesis of ansamycins
- Aminofructose 6-phosphate + ribose-5-phosphate ⇌ Iminoerythrose 4-phosphate + Sedoheptulose7-phosphate in the cytosol. 1-deoxy-1-imino-D-erythrose 4-phosphate synthase (EC 2.2.1.1), encoded by gva:HMPREF0424_0902 or apv:Apar_0129.

Cyanoamino acid metabolism
- H2O + (R)-Prunasin ⇌ Mandelonitrile + ALPHA-D-GLUCOSE in the cytosol. (R)-Prunasin beta-D-glucohydrolase (EC 3.2.1.118), encoded by now:GBF35_11770.
- (R)-Prunasin + ALPHA-D-GLUCOSE ⇌ (R)-Amygdalin + H2O in the cytosol. amygdalin beta-glucosidase (EC 3.2.1.117), encoded by now:GBF35_11770.

Phenylpropanoid biosynthesis
- beta-D-Glucosyl-2-coumarinate + H2O ⇌ 2-Coumarinate + beta-D-Glucose in the cytosol. Beta-D-Glucosyl-2-Coumarinate Glucohydrolase (EC 3.2.1.21), encoded by now:GBF35_11770.

molybdenum cofactor biosynthesis
- Molybdate + 5'-O-{[({[(5aR,8R,9aR)-2-amino-4-oxo-6-sulfanyl-7-sulfido-3,5,5a,8,9a,10-hexahydro-4H-pyrano[3,2-g]pteridin-8-yl]methoxy}phosphinato)oxy]phosphinato}adenosine + H+ ⇌ Mo-molybdopterin + H2O + AMP in the cytosol. Adenylyl-Molybdopterin:Molybdate Molybdate Transferase (Amp-Forming) (EC 2.10.1.1), encoded by aai:AARI_04680 or iva:Isova_2221.

Limonene and pinene degradation
- (4S,7R)-4-Isopropenyl-7-methyl-2-oxo-oxepanone + H2O → (3S)-6-Hydroxy-3-isopropenyl-heptanoate + H+ in the cytosol. 4-isopropenyl-7-methyloxepan-2-one lactonohydrolase (EC 3.1.1.83), encoded by lmoi:VV02_08280.

Caprolactam degradation
- 2-Oxepanone + H2O → 6-Hydroxyhexanoate + H+ in the cytosol. epsilon-Caprolactone lactonohydrolase (EC 3.1.1.-, 3.1.1.17), encoded by lmoi:VV02_08280.

Pentose and glucuronate interconversions
- UTP + Glucose-1-phosphate ⇌ UDP-glucose + PPi in the cytosol. GALU (EC 2.7.7.9), encoded by gvh:HMPREF9231_0746.
- 2-Dehydro-3-deoxy-D-xylonate ⇌ Glycolaldehyde + Pyruvate in the cytosol. 2-Dehydro-3-Deoxy-D-Pentonate Glycolaldehyde-Lyase (Pyruvate-Forming) (EC 4.1.2.28), encoded by gvh:HMPREF9231_0874 or est:DN752_12410.

Aminoacyl-tRNA biosynthesis
- Glu-tRNA(Gln) + H2O + ATP + L-Glutamine ⇌ Gln-tRNA(Gln) + ADP + Phosphate + L-Glutamate + H+ in the cytosol. Glu-Trna(Gln):L-Glutamine Amido-Ligase(Adp-Forming) (EC 6.3.5.7), encoded by gvg:HMPREF0421_20064 or gvg:HMPREF0421_20065 or gvg:HMPREF0421_20063.
- Asn-tRNA(Asn) + ADP + Phosphate + L-Glutamate + 2 H+ ⇌ Asp-tRNA(Asn) + H2O + ATP + L-Glutamine in the cytosol. Asp-tRNA(Asn):L-glutamine amido-ligase (ADP-forming) (EC 6.3.5.6), encoded by gvg:HMPREF0421_20064 or gvg:HMPREF0421_20065 or gvg:HMPREF0421_20063.

lactose degradation II
- 3-Ketolactose + H2O ⇌ 3-Keto-beta-D-galactose + beta-D-Glucose in the cytosol. 3-Ketolactose Hydrolase (EC 3.2.1.23), encoded by lrs:PX52LOC_03356 or nao:Y958_30200.

S-methyl-5'-thioadenosine degradation III
- H2O + H+ + 5-Methylthioadenosine ⇌ 5'-Deoxy-5'-methylthioinosine + NH3 in the cytosol. S-Methyl-5'-Thioadenosine Amidohydrolase (EC 3.5.4.31), encoded by tgg:A3K92_09005.

Chlorocyclohexane and chlorobenzene degradation
- Chloroacetic acid + H2O ⇌ Cl- + H+ + Glycolate in the cytosol. Chloroacetic acid halidohydrolase (EC 3.8.1.2, 3.8.1.3), encoded by gvg:HMPREF0421_20683.

Citrate cycle (TCA cycle)
- Succinate + Q ⇌ QH2 + Fumarate in the cytosol. Complex_II (EC 1.3.5.1), encoded by gvg:HMPREF0421_20564 or gvh:HMPREF9231_0611.
- L-Malate ⇌ H2O + Fumarate in the cytosol. Fumarate Hydratase (EC 4.2.1.2), encoded by ccv:CCV52592_0433.

N-Glycan biosynthesis
- Dolichyl phosphate + H+ + GDP-mannose ⇌ Dolichyl phosphate D-mannose + GDP in the cytosol. GDPmannose:dolichyl-phosphate O-beta-D-mannosyltransferase (EC 2.4.1.83), encoded by dti:Desti_4859.

superpathway of seleno-compound metabolism
- O-Acetyl-L-serine + Selenide ⇌ Selenocysteine + Acetate in the cytosol. O3-Acetyl-L-serine acetate-lyase (adding hydrogen sulfide) (EC 2.5.1.47), encoded by gvg:HMPREF0421_21031 or pfla:Pflav_073950.

Chloroalkane and chloroalkene degradation
- cis-3-Chloro-2-propene-1-ol + NAD ⇌ cis-3-Chloroallyl aldehyde + NADH + H+ in the cytosol. cis-3-Chloro-2-propene-1-ol:NAD+ oxidoreductase (EC 1.1.1.1), encoded by gvg:HMPREF0421_20841 or gvh:HMPREF9231_0240.
- Ethyne + H2O + ATP + H+ + Reducedferredoxin ⇌ Ethylene + ADP + Phosphate + Oxidizedferredoxin in the cytosol. Reduced Ferredoxin:Acetylene Oxidoreductase (Atp-Hydrolysing) (EC 1.18.6.1), encoded by cyp:PCC8801_1785 or mmob:F6R98_04795.

Naphthalene degradation
- (2-Naphthyl)methanol + NAD ⇌ 2-Naphthaldehyde + NADH + H+ in the cytosol. Alcohol:Nad+ Oxidoreductase (EC 1.1.1.1), encoded by gvg:HMPREF0421_20841 or gvh:HMPREF9231_0240.
- 1-Naphthalenemethanol + NAD ⇌ 1-Naphthaldehyde + NADH + H+ in the cytosol. 1-Hydroxymethylnaphthalene:Nad+ Oxidoreductase (EC 1.1.1.1), encoded by gvg:HMPREF0421_20841 or gvh:HMPREF9231_0240.

Fatty Acid Degradation
- 1-Alcohol + NAD ⇌ RCHO + NADH + H+ in the cytosol. primary_alcohol:NAD+ oxidoreductase (EC 1.1.1.1, 1.1.1.71), encoded by gvg:HMPREF0421_20841 or gvh:HMPREF9231_0240.
- 2 Acetyl-CoA ⇌ CoA + Acetoacetyl-CoA in the cytosol. Acetyl-Coa C-Acyltransferase, Putative / 3-Ketoacyl-Coa Thiolase, Putative (EC 2.3.1.9), encoded by gvh:HMPREF9231_0432.

Retinol metabolism
- Retinol + NAD ⇌ Retinal + NADH + H+ in the cytosol. Retinol Dehydrogenase (EC 1.1.1.1, 1.1.1.105), encoded by gvg:HMPREF0421_20841.

Sulfur metabolism
- Alkanesulfonate + FMNH2 + O2 ⇌ H2O + FMN + Sulfite + RCHO in the cytosol. alkanesulfonate, reduced-FMN:oxygen oxidoreductase (EC 1.14.14.5), encoded by pam:PANA_1376.

Glutathione metabolism
- R-S-Cysteinylglycine + H2O ⇌ Glycine + R-S-Alanine in the cytosol. Cytosol Aminopeptidase (EC 3.4.11.1, 3.4.11.2, 3.4.11.23), encoded by gvg:HMPREF0421_21190.
- Cys-Gly + H2O ⇌ Glycine + L-Cysteine in the cytosol. L-cysteinylglycine dipeptidase (EC 3.4.11.1, 3.4.11.2, 3.4.11.23), encoded by gvg:HMPREF0421_21190.

Steroid hormone biosynthesis
- Estrone 3-sulfate + H2O → Estrone + Sulfate + H+ in the cytosol. Estrone 3-sulfate sulfohydrolase (EC 3.1.6.1, 3.1.6.2), encoded by vir:X953_15095.

Butanoate metabolism
- Butanal + NAD + CoA ⇌ Butyryl-CoA + NADH + H+ in the cytosol. butanal dehydrogenase (EC 1.2.1.10, 1.2.1.57, 1.2.1.87), encoded by gvh:HMPREF9231_0240.
- 4-Oxobutanoate + NADH + H+ ⇌ 4-Hydroxybutanoate + NAD in the cytosol. 4-Hydroxybutanoate:NAD+ oxidoreductase (EC 1.1.1.61, 1.2.1.16), encoded by gvh:HMPREF9231_0570.

Inositol phosphate metabolism
- Inositol 1-phosphate + H2O → L-Inositol + Phosphate in the cytosol. 1D-myo-Inositol 1-phosphate phosphohydrolase (EC 3.1.3.25), encoded by gvg:HMPREF0421_20796.
- Inositol 4-phosphate + H2O → Phosphate + L-Inositol in the cytosol. 1D-myo-Inositol 4-phosphate phosphohydrolase (EC 3.1.3.25), encoded by gvg:HMPREF0421_20796.

Biotin metabolism
- BIOT + ATP → Biotinyl-5-AMP + PPi in the cytosol. Biotin:CoA ligase (AMP-forming) (EC 6.2.1.11, 6.3.4.10, 6.3.4.11), encoded by dga:DEGR_01000 or gvh:HMPREF9231_1192.
- Apo-[carboxylase] + Biotinyl-5-AMP ⇌ AMP + 2 H+ + Holo-[carboxylase] in the cytosol. Biotinyl-5'-AMP:apo-[carboxylase] ligase (AMP-forming) (EC 6.3.4.10, 6.3.4.11, 6.3.4.15), encoded by dga:DEGR_01000 or gvh:HMPREF9231_1192.

Styrene degradation
- Acrylamide + H2O → Acrylate + NH3 in the cytosol. Acrylamidase (EC 3.5.1.4), encoded by lagg:B0E33_10030 or vei:Veis_0353.

Methane metabolism
- CO2 + 3 H+ + Reducedferredoxin ⇌ CO + H2O + Oxidizedferredoxin in the cytosol. carbon-monoxide,water:ferredoxin oxidoreductase (EC 1.2.7.4), encoded by cthm:CFE_0172.
- Glycerone-phosphate + Glyceraldehyde3-phosphate ⇌ D-fructose-1,6-bisphosphate in the cytosol. Fructose-Bisphosphate Aldolase, Putative (EC 4.1.2.13), encoded by gvg:HMPREF0421_20056.

cyanate degradation
- H+ + H2CO3 ⇌ H2O + CO2 in the cytosol. Carbonic acid hydro-lyase (EC 4.2.1.1), encoded by gvh:HMPREF9231_0030.

base-degraded thiamine salvage
- NH3 + Toxopyrimidine → (4-amino-2-methylpyrimidin-5-yl)methanaminium + H2O + H+ in the cytosol. 4-amino-5-aminomethyl-2-methylpyrimidine aminohydrolase (EC 3.5.99.2), encoded by gvh:HMPREF9231_0569.

Butirosin and neomycin biosynthesis
- NADPH + FMN + H+ ⇌ NADP + FMNH2 in the cytosol. FMN reductase (EC 1.5.1.-, 1.5.1.29, 1.5.1.38), encoded by gvg:HMPREF0421_20229.

cellulose degradation I (cellulosome)
- Cellotetraose + 3 H2O ⇌ 4 D-Glucose in the cytosol. rxn46555_c, no gene assigned.

L-methionine biosynthesis IV (archaea)
- 3 H+ + H2S + L-Aspartate4-semialdehyde + 2 Reduced-ferredoxins ⇌ H2O + Homocysteine + 2 Oxidized-ferredoxins in the cytosol. rxn41427_c (EC 2.8.1.m), no gene assigned.

assimilatory sulfate reduction II
- 3 H2O + H2S + 6 Oxidized-ferredoxins ⇌ 6 H+ + Sulfite + 6 Reduced-ferredoxins in the cytosol. SULFITE-REDUCTASE-FERREDOXIN-RXN (EC 1.8.7.1), no gene assigned.

Carotenoid biosynthesis
- 3 FADH2 + 4,4'-Diaponeurosporene → Dehydrosqualene + 3 FAD in the cytosol. 4,4'-Diapophytoene:Fad Oxidoreductase (EC 1.3.8.o), no gene assigned.
- Dehydrosqualene → 4,4'-Diaponeurosporene + 6 H+ in the cytosol. 4,4'-Diapophytoene:Fad Oxidoreductase (EC 1.3.8.2), no gene assigned.

indole-3-acetate degradation
- NADH-P-OR-NOP + O2 + 3 H+ + Anthranilate ⇌ NAD(P)+ + CO2 + NH3 + Catechol in the cytosol. Anthranilate Hydroxylase (EC 1.14.12.1), no gene assigned.

archaetidylserine and archaetidylethanolamine biosynthesis
- (2S)-2,3-bis{[(3R,7R,11R)-3,7,11,15-tetramethylhexadecyl]oxy}propyl phosphate + 16 Oxidized-ferredoxins ⇌ 2,3-Bis-O-(geranylgeranyl)glycerol 1-phosphate + 16 H+ + 16 Reduced-ferredoxins in the cytosol. rxn45744_c, no gene assigned.
- 8 NAD(P)+ + (2S)-2,3-bis{[(3R,7R,11R)-3,7,11,15-tetramethylhexadecyl]oxy}propyl phosphate ⇌ 8 H+ + 2,3-Bis-O-(geranylgeranyl)glycerol 1-phosphate + 8 NADH-P-OR-NOP in the cytosol. rxn46348_c (EC 1.3.1.101), no gene assigned.

hypotaurine degradation
- Pyruvate + Hypotaurine ⇌ 2-sulfinoacetaldehyde + L-Alanine in the cytosol. rxn42436_c (EC 2.6.1.77), no gene assigned.
- 2-sulfinoacetaldehyde + H2O ⇌ Acetaldehyde + Sulfite in the cytosol. rxn44232_c, no gene assigned.

pyoverdine I biosynthesis
- 2 N5-formyl-N5-hydroxy-L-ornithine + L-2,4-Diaminobutyrate + L-Glutamate + L-Lysine + L-Arginine + 2 L-Serine + L-Tyrosine + 2 L-Threonine ⇌ ferribactin + 12 H2O in the cytosol. RXN-11126, no gene assigned.
- 11 ATP + L-Glutamate + L-Lysine + L-Arginine + 2 L-Serine + L-Tyrosine + 2 L-Threonine + L-2,4-Diaminobutyrate + 2 N5-formyl-N5-hydroxy-L-ornithine ⇌ H2O + 11 PPi + 11 AMP + 22 H+ + ferribactin in the cytosol. rxn42091_c, no gene assigned.

poly(ribitol phosphate) wall teichoic acid biosynthesis I (B. subtilis)
- UDP-N-acetyl-D-mannosamine + Undecaprenyl diphospho N-acetyl-glucosamine ⇌ N-Acetyl-beta-D-mannosaminyl-1,4-N-acetyl-D- glucosaminyldiphosphoundecaprenol + UDP in the cytosol. Udp-N-Acetyl-D-Mannosamine:N-Acetyl-Beta-D-Glucosaminyldiphosphoundecaprenol Beta-1,4-N-Acetylmannosaminyltransferase (EC 2.4.1.187), no gene assigned.

L-proline biosynthesis II (from arginine)
- H2O + 2 H+ + Citrulline ⇌ CO2 + NH3 + Ornithine in the cytosol. L-Citrulline N5-carbamoyldihydrolase (EC 3.5.1.20), no gene assigned.

fructoselysine and psicoselysine degradation
- ATP + fructoselysine ⇌ Fructoselysine 6-phosphate + ADP + H+ in the cytosol. rxn11510 (EC 2.7.1.-, 2.7.1.218), no gene assigned.
- Fructoselysine 6-phosphate + H2O ⇌ L-Lysine + beta-D-Glucose 6-phosphate in the cytosol. R08125 (EC 3.5.-.-), no gene assigned.

superpathway of ergosterol biosynthesis I
- 2 Farnesyldiphosphate + NADH-P-OR-NOP ⇌ 2 PPi + H+ + Supraene + NAD(P)+ in the cytosol. squalene synthase (EC 2.5.1.21), no gene assigned.

iron reduction and absorption
- 2 Fe2+ [extracellular] ⇌ 2 Fe2+ [cytosol]. RXN-9458.ce, no gene assigned.

nitrite-dependent anaerobic methane oxidation
- 2 NO ⇌ O2 + N2 in the cytosol. R09996, no gene assigned.

nitrogen fixation II (flavodoxin)
- 6 Reduced-flavodoxins + H2O + ATP + 7 H+ + N2 ⇌ 6 Oxidized-flavodoxins + ADP + Phosphate + 2 NH3 in the cytosol. Reduced Flavodoxin:Dinitrogen Oxidoreductase (Atp-Hydrolysing) (EC 1.19.6.1), no gene assigned.

hydrogen production I
- NAD + 2 H2 + 2 Oxidized-ferredoxins ⇌ NADH + 3 H+ + 2 Reduced-ferredoxins in the cytosol. bifurcating [FeFe] hydrogenase (EC 1.12.1.4), no gene assigned.